# Efferocytosis - Sphingorhabdus sp. M41
KEGG pathway sphg04148
Organism: Sphingorhabdus sp. M41 (Prokaryotes > Bacteria > Alphaproteobacteria > Sphingorhabdus)
Projected from a reference pathway through KEGG orthologs, so not all of it need apply to this organism.
Class: Cellular Processes > Transport and catabolism

[Genes]
- AZE99_07615: decarboxylase [K01581; EC 4.1.1.17]
- AZE99_08240: ubiquinol-cytochrome c reductase iron-sulfur subunit [K00411; EC 7.1.1.8]
